One subsystem of 1311.983 (emmamglass/PATHGENN), a genome-scale metabolic model of Streptococcus agalactiae: 3 reactions and 5 genes.
The model file names no subsystems; reactions are grouped by the subsystem or pathway that their identifiers have in BiGG, VMH, KEGG or MetaCyc, so a group may be only a fragment of its pathway.
Identifiers like sag:SAG1684 are KEGG genes, often of other species, which seem to stand in for this genome's matching genes.

- L-Alanine <-> D-Alanine in the cytosol. ALAR (EC 5.1.1.1), encoded by sag:SAG1684 or clw:CLAC_02295.
- 2 D-Alanine + ATP -> ADP + Phosphate + H+ + Ala-Ala in the cytosol. ALAALAr (EC 6.3.2.4), encoded by sagm:BSA_8560.
- (Ribitol phosphate)n + ATP + D-Alanine <-> O-D-Alanyl-poly(ribitol phosphate) + PPi + AMP + H+ in the cytosol. D-Alanine:poly(ribitol phosphate) ligase (AMP-forming) (EC 6.1.1.13), encoded by sag:SAG1788 or sag:SAG1790.

Subsystem: D-Alanine metabolism